ecYeastGEM_batch (CellFactory-ecYeastGEM) (daiki-ida/FastKnock): Transport (part 17 of 35)
Organism: Saccharomyces cerevisiae S288C
4745 reactions and 582 genes.
The model file names no subsystems; reactions are grouped by the subsystem or pathway that their identifiers have in BiGG, VMH, KEGG or MetaCyc, so a group may be only a fragment of its pathway.

reaction | equation | compartment | EC | gene rule | PMID
MLCL (1-16:1, 2-18:1, 4-18:1):PC (1-16:0, 2-18:1) acyltransferase, mitochondrial membrane (reversible) (No1) | 1-acylglycerophosphocholine (16:0) [mitochondrial membrane] + cardiolipin (1-16:1, 2-18:1, 3-18:1, 4-18:1) [mitochondrial membrane] + 8.2305e-06 prot_Q06510 [cytoplasm] => monolysocardiolipin (1-16:1, 2-18:1, 4-18:1) [mitochondrial membrane] + phosphatidylcholine (1-16:0, 2-18:1) [mitochondrial membrane] | several | - | TAZ1 [YPR140W] | -
MLCL (1-16:1, 2-18:1, 4-18:1):PC (1-16:1, 2-18:1) acyltransferase, mitochondrial membrane (reversible) (No1) | 1-acylglycerophosphocholine (16:1) [mitochondrial membrane] + cardiolipin (1-16:1, 2-18:1, 3-18:1, 4-18:1) [mitochondrial membrane] + 8.2305e-06 prot_Q06510 [cytoplasm] => monolysocardiolipin (1-16:1, 2-18:1, 4-18:1) [mitochondrial membrane] + phosphatidylcholine (1-16:1, 2-18:1) [mitochondrial membrane] | several | - | TAZ1 [YPR140W] | -
MLCL (1-16:1, 2-18:1, 4-18:1):PC (1-18:0, 2-18:1) acyltransferase, mitochondrial membrane (reversible) (No1) | 1-acylglycerophosphocholine (18:0) [mitochondrial membrane] + cardiolipin (1-16:1, 2-18:1, 3-18:1, 4-18:1) [mitochondrial membrane] + 8.2305e-06 prot_Q06510 [cytoplasm] => monolysocardiolipin (1-16:1, 2-18:1, 4-18:1) [mitochondrial membrane] + phosphatidylcholine (1-18:0, 2-18:1) [mitochondrial membrane] | several | - | TAZ1 [YPR140W] | -
cardiolipin (1-16:0, 2-18:1, 3-18:1, 4-18:1) [mitochondrial membrane] SLIME rxn | cardiolipin (1-16:0, 2-18:1, 3-18:1, 4-18:1) [mitochondrial membrane] => 1.43198 cardiolipin backbone [mitochondrial membrane] + 0.256429 C16:0 chain [cytoplasm] + 0.8474 C18:1 chain [cytoplasm] | several | - | - | -
MLCL (1-16:0, 2-18:1, 4-18:1):PC (1-18:0, 2-18:1) acyltransferase, mitochondrial membrane (reversible) (No1) | 1-acylglycerophosphocholine (18:0) [mitochondrial membrane] + cardiolipin (1-16:0, 2-18:1, 3-18:1, 4-18:1) [mitochondrial membrane] + 8.2305e-06 prot_Q06510 [cytoplasm] => monolysocardiolipin (1-16:0, 2-18:1, 4-18:1) [mitochondrial membrane] + phosphatidylcholine (1-18:0, 2-18:1) [mitochondrial membrane] | several | - | TAZ1 [YPR140W] | -
phosphatidylcholine (1-18:0, 2-16:1) transport, ER membrane-mitochondrial membrane (reversible) | phosphatidylcholine (1-18:0, 2-16:1) [mitochondrial membrane] => phosphatidylcholine (1-18:0, 2-16:1) [endoplasmic reticulum membrane] | several | - | - | -
phosphatidylcholine (1-18:0, 2-16:1) [endoplasmic reticulum membrane] SLIME rxn | phosphatidylcholine (1-18:0, 2-16:1) [endoplasmic reticulum membrane] => 0.744089 phosphatidylcholine backbone [endoplasmic reticulum membrane] + 0.254413 C16:1 chain [cytoplasm] + 0.284483 C18:0 chain [cytoplasm] | several | - | - | -
phosphatidylcholine (1-18:0, 2-16:1) transport, ER membrane-lipid particle | phosphatidylcholine (1-18:0, 2-16:1) [endoplasmic reticulum membrane] => phosphatidylcholine (1-18:0, 2-16:1) [lipid particle] | several | - | - | -
phosphatidylcholine (1-18:0, 2-16:1) transport, ER membrane-lipid particle (reversible) | phosphatidylcholine (1-18:0, 2-16:1) [lipid particle] => phosphatidylcholine (1-18:0, 2-16:1) [endoplasmic reticulum membrane] | several | - | - | -
phosphatidylcholine (1-18:0, 2-16:1) transport, ER membrane-mitochondrial membrane | phosphatidylcholine (1-18:0, 2-16:1) [endoplasmic reticulum membrane] => phosphatidylcholine (1-18:0, 2-16:1) [mitochondrial membrane] | several | - | - | -
phosphatidylcholine (1-18:0, 2-16:1) transport, ER membrane-cell envelope | phosphatidylcholine (1-18:0, 2-16:1) [endoplasmic reticulum membrane] => phosphatidylcholine (1-18:0, 2-16:1) [cell envelope] | several | - | - | -
phosphatidylcholine (1-18:0, 2-16:1) transport, ER membrane-cell envelope (reversible) | phosphatidylcholine (1-18:0, 2-16:1) [cell envelope] => phosphatidylcholine (1-18:0, 2-16:1) [endoplasmic reticulum membrane] | several | - | - | -
PC phospholipase B (1-18:0, 2-16:1), ER membrane (No1) | H2O [endoplasmic reticulum membrane] + phosphatidylcholine (1-18:0, 2-16:1) [endoplasmic reticulum membrane] + 2.6168e-07 prot_Q04958 [cytoplasm] => H+ [endoplasmic reticulum membrane] + palmitoleate [endoplasmic reticulum membrane] + 1-acylglycerophosphocholine (18:0) [endoplasmic reticulum membrane] | several | - | NTE1 [YML059C] | -
PC phospholipase B (1-18:0, 2-16:1), cell envelope (No1) | H2O [cell envelope] + phosphatidylcholine (1-18:0, 2-16:1) [cell envelope] + 2.6168e-07 prot_P39105 [cytoplasm] => H+ [cell envelope] + palmitoleate [cell envelope] + 1-acylglycerophosphocholine (18:0) [cell envelope] | several | - | PLB1 [YMR008C] | -
LPC phospholipase B (18:0), cell envelope (No1) | H2O [cell envelope] + 1-acylglycerophosphocholine (18:0) [cell envelope] + 2.6168e-07 prot_P39105 [cytoplasm] => H+ [cell envelope] + sn-glycero-3-phosphocholine [cell envelope] + stearate [cell envelope] | several | - | PLB1 [YMR008C] | -
sn-glycero-3-phosphocholine transport, cell envelope-cytoplasm | sn-glycero-3-phosphocholine [cell envelope] => sn-glycero-3-phosphocholine [cytoplasm] | several | - | GIT1 [YCR098C] | -
glycero-3-phosphocholine transport (reversible) | sn-glycero-3-phosphocholine [cytoplasm] => sn-glycero-3-phosphocholine [extracellular] | several | - | GIT1 [YCR098C] | -
glycero-3-phosphocholine transport | sn-glycero-3-phosphocholine [extracellular] => sn-glycero-3-phosphocholine [cytoplasm] | several | - | GIT1 [YCR098C] | -
sn-glycero-3-phosphocholine transport, ER membrane-cytoplasm (reversible) | sn-glycero-3-phosphocholine [cytoplasm] => sn-glycero-3-phosphocholine [endoplasmic reticulum membrane] | several | - | - | -
sn-glycero-3-phosphocholine transport, ER membrane-cytoplasm | sn-glycero-3-phosphocholine [endoplasmic reticulum membrane] => sn-glycero-3-phosphocholine [cytoplasm] | several | - | - | -
sn-glycero-3-phosphocholine transport, cell envelope-cytoplasm (reversible) | sn-glycero-3-phosphocholine [cytoplasm] => sn-glycero-3-phosphocholine [cell envelope] | several | - | GIT1 [YCR098C] | -
PC phospholipase D (1-18:0, 2-16:1), cell envelope (No1) | H2O [cell envelope] + phosphatidylcholine (1-18:0, 2-16:1) [cell envelope] + 0.00029869 prot_P36126 [cytoplasm] => choline [cell envelope] + H+ [cell envelope] + phosphatidate (1-18:0, 2-16:1) [cell envelope] | several | - | SPO14 [YKR031C] | -
choline transport | choline [cell envelope] => choline [cytoplasm] | several | - | HNM1 [YGL077C] or PNS1 [YOR161C] | -
Protein PNS1 (pH nine-sensitive protein 1) | choline [cytoplasm] => choline [extracellular] | several | - | PNS1 [YOR161C] | -
choline transport | choline [extracellular] + H+ [extracellular] => choline [cytoplasm] + H+ [cytoplasm] | several | - | HNM1 [YGL077C] | -
choline transport (reversible) | choline [cytoplasm] => choline [cell envelope] | several | - | HNM1 [YGL077C] or PNS1 [YOR161C] | -
Protein PNS1 (pH nine-sensitive protein 1) (reversible) | choline [extracellular] => choline [cytoplasm] | several | - | PNS1 [YOR161C] | -
PC phospholipase A2 (1-18:0, 2-16:1), lipid particle (No1) | H2O [lipid particle] + phosphatidylcholine (1-18:0, 2-16:1) [lipid particle] + 2.2584e-05 prot_P36165 [cytoplasm] => H+ [lipid particle] + palmitoleate [lipid particle] + 1-acylglycerophosphocholine (18:0) [lipid particle] | several | - | TGL4 [YKR089C] | -
phosphatidylcholine (1-16:1, 2-16:1) transport, ER membrane-mitochondrial membrane (reversible) | phosphatidylcholine (1-16:1, 2-16:1) [mitochondrial membrane] => phosphatidylcholine (1-16:1, 2-16:1) [endoplasmic reticulum membrane] | several | - | - | -
phosphatidylcholine (1-16:1, 2-16:1) [endoplasmic reticulum membrane] SLIME rxn | phosphatidylcholine (1-16:1, 2-16:1) [endoplasmic reticulum membrane] => 0.730019 phosphatidylcholine backbone [endoplasmic reticulum membrane] + 0.508826 C16:1 chain [cytoplasm] | several | - | - | -
phosphatidylcholine (1-16:1, 2-16:1) transport, ER membrane-lipid particle | phosphatidylcholine (1-16:1, 2-16:1) [endoplasmic reticulum membrane] => phosphatidylcholine (1-16:1, 2-16:1) [lipid particle] | several | - | - | -
phosphatidylcholine (1-16:1, 2-16:1) transport, ER membrane-lipid particle (reversible) | phosphatidylcholine (1-16:1, 2-16:1) [lipid particle] => phosphatidylcholine (1-16:1, 2-16:1) [endoplasmic reticulum membrane] | several | - | - | -
phosphatidylcholine (1-16:1, 2-16:1) transport, ER membrane-mitochondrial membrane | phosphatidylcholine (1-16:1, 2-16:1) [endoplasmic reticulum membrane] => phosphatidylcholine (1-16:1, 2-16:1) [mitochondrial membrane] | several | - | - | -
phosphatidylcholine (1-16:1, 2-16:1) transport, ER membrane-cell envelope | phosphatidylcholine (1-16:1, 2-16:1) [endoplasmic reticulum membrane] => phosphatidylcholine (1-16:1, 2-16:1) [cell envelope] | several | - | - | -
phosphatidylcholine (1-16:1, 2-16:1) transport, ER membrane-cell envelope (reversible) | phosphatidylcholine (1-16:1, 2-16:1) [cell envelope] => phosphatidylcholine (1-16:1, 2-16:1) [endoplasmic reticulum membrane] | several | - | - | -
PC phospholipase B (1-16:1, 2-16:1), ER membrane (No1) | H2O [endoplasmic reticulum membrane] + phosphatidylcholine (1-16:1, 2-16:1) [endoplasmic reticulum membrane] + 2.6168e-07 prot_Q04958 [cytoplasm] => H+ [endoplasmic reticulum membrane] + palmitoleate [endoplasmic reticulum membrane] + 1-acylglycerophosphocholine (16:1) [endoplasmic reticulum membrane] | several | - | NTE1 [YML059C] | -
1-acylglycerophosphocholine (16:1) transport, ER membrane-lipid particle | 1-acylglycerophosphocholine (16:1) [endoplasmic reticulum membrane] => 1-acylglycerophosphocholine (16:1) [lipid particle] | several | - | - | -
1-acylglycerophosphocholine (16:1) transport, ER membrane-lipid particle (reversible) | 1-acylglycerophosphocholine (16:1) [lipid particle] => 1-acylglycerophosphocholine (16:1) [endoplasmic reticulum membrane] | several | - | - | -
LPC phospholipase B (16:1), ER membrane (No1) | H2O [endoplasmic reticulum membrane] + 1-acylglycerophosphocholine (16:1) [endoplasmic reticulum membrane] + 2.6168e-07 prot_Q04958 [cytoplasm] => H+ [endoplasmic reticulum membrane] + palmitoleate [endoplasmic reticulum membrane] + sn-glycero-3-phosphocholine [endoplasmic reticulum membrane] | several | - | NTE1 [YML059C] | -
PC phospholipase B (1-16:1, 2-16:1), cell envelope (No1) | H2O [cell envelope] + phosphatidylcholine (1-16:1, 2-16:1) [cell envelope] + 2.6168e-07 prot_P39105 [cytoplasm] => H+ [cell envelope] + palmitoleate [cell envelope] + 1-acylglycerophosphocholine (16:1) [cell envelope] | several | - | PLB1 [YMR008C] | -
LPC phospholipase B (16:1), cell envelope (No1) | H2O [cell envelope] + 1-acylglycerophosphocholine (16:1) [cell envelope] + 2.6168e-07 prot_P39105 [cytoplasm] => H+ [cell envelope] + sn-glycero-3-phosphocholine [cell envelope] + palmitoleate [cell envelope] | several | - | PLB1 [YMR008C] | -
PC phospholipase D (1-16:1, 2-16:1), cell envelope (No1) | H2O [cell envelope] + phosphatidylcholine (1-16:1, 2-16:1) [cell envelope] + 0.00029869 prot_P36126 [cytoplasm] => choline [cell envelope] + H+ [cell envelope] + phosphatidate (1-16:1, 2-16:1) [cell envelope] | several | - | SPO14 [YKR031C] | -
PC phospholipase A2 (1-16:1, 2-16:1), lipid particle (No1) | H2O [lipid particle] + phosphatidylcholine (1-16:1, 2-16:1) [lipid particle] + 2.2584e-05 prot_P36165 [cytoplasm] => H+ [lipid particle] + palmitoleate [lipid particle] + 1-acylglycerophosphocholine (16:1) [lipid particle] | several | - | TGL4 [YKR089C] | -
phosphatidylcholine (1-16:0, 2-16:1) transport, ER membrane-mitochondrial membrane (reversible) | phosphatidylcholine (1-16:0, 2-16:1) [mitochondrial membrane] => phosphatidylcholine (1-16:0, 2-16:1) [endoplasmic reticulum membrane] | several | - | - | -
phosphatidylcholine (1-16:0, 2-16:1) [endoplasmic reticulum membrane] SLIME rxn | phosphatidylcholine (1-16:0, 2-16:1) [endoplasmic reticulum membrane] => 0.732035 phosphatidylcholine backbone [endoplasmic reticulum membrane] + 0.256429 C16:0 chain [cytoplasm] + 0.254413 C16:1 chain [cytoplasm] | several | - | - | -
phosphatidylcholine (1-16:0, 2-16:1) transport, ER membrane-lipid particle | phosphatidylcholine (1-16:0, 2-16:1) [endoplasmic reticulum membrane] => phosphatidylcholine (1-16:0, 2-16:1) [lipid particle] | several | - | - | -
phosphatidylcholine (1-16:0, 2-16:1) transport, ER membrane-lipid particle (reversible) | phosphatidylcholine (1-16:0, 2-16:1) [lipid particle] => phosphatidylcholine (1-16:0, 2-16:1) [endoplasmic reticulum membrane] | several | - | - | -
phosphatidylcholine (1-16:0, 2-16:1) transport, ER membrane-mitochondrial membrane | phosphatidylcholine (1-16:0, 2-16:1) [endoplasmic reticulum membrane] => phosphatidylcholine (1-16:0, 2-16:1) [mitochondrial membrane] | several | - | - | -
phosphatidylcholine (1-16:0, 2-16:1) transport, ER membrane-cell envelope | phosphatidylcholine (1-16:0, 2-16:1) [endoplasmic reticulum membrane] => phosphatidylcholine (1-16:0, 2-16:1) [cell envelope] | several | - | - | -
phosphatidylcholine (1-16:0, 2-16:1) transport, ER membrane-cell envelope (reversible) | phosphatidylcholine (1-16:0, 2-16:1) [cell envelope] => phosphatidylcholine (1-16:0, 2-16:1) [endoplasmic reticulum membrane] | several | - | - | -
PC phospholipase B (1-16:0, 2-16:1), ER membrane (No1) | H2O [endoplasmic reticulum membrane] + phosphatidylcholine (1-16:0, 2-16:1) [endoplasmic reticulum membrane] + 2.6168e-07 prot_Q04958 [cytoplasm] => H+ [endoplasmic reticulum membrane] + palmitoleate [endoplasmic reticulum membrane] + 1-acylglycerophosphocholine (16:0) [endoplasmic reticulum membrane] | several | - | NTE1 [YML059C] | -
1-acylglycerophosphocholine (16:0) transport, ER membrane-lipid particle | 1-acylglycerophosphocholine (16:0) [endoplasmic reticulum membrane] => 1-acylglycerophosphocholine (16:0) [lipid particle] | several | - | - | -
1-acylglycerophosphocholine (16:0) transport, ER membrane-lipid particle (reversible) | 1-acylglycerophosphocholine (16:0) [lipid particle] => 1-acylglycerophosphocholine (16:0) [endoplasmic reticulum membrane] | several | - | - | -
LPC phospholipase B (16:0), ER membrane (No1) | H2O [endoplasmic reticulum membrane] + 1-acylglycerophosphocholine (16:0) [endoplasmic reticulum membrane] + 2.6168e-07 prot_Q04958 [cytoplasm] => H+ [endoplasmic reticulum membrane] + palmitate [endoplasmic reticulum membrane] + sn-glycero-3-phosphocholine [endoplasmic reticulum membrane] | several | - | NTE1 [YML059C] | -
PC phospholipase B (1-16:0, 2-16:1), cell envelope (No1) | phosphatidylcholine (1-16:0, 2-16:1) [cell envelope] + H2O [cell envelope] + 2.6168e-07 prot_P39105 [cytoplasm] => H+ [cell envelope] + 1-acylglycerophosphocholine (16:0) [cell envelope] + palmitoleate [cell envelope] | several | - | PLB1 [YMR008C] | -
LPC phospholipase B (16:0), cell envelope (No1) | H2O [cell envelope] + 1-acylglycerophosphocholine (16:0) [cell envelope] + 2.6168e-07 prot_P39105 [cytoplasm] => H+ [cell envelope] + sn-glycero-3-phosphocholine [cell envelope] + palmitate [cell envelope] | several | - | PLB1 [YMR008C] | -
PC phospholipase D (1-16:0, 2-16:1), cell envelope (No1) | phosphatidylcholine (1-16:0, 2-16:1) [cell envelope] + H2O [cell envelope] + 0.00029869 prot_P36126 [cytoplasm] => choline [cell envelope] + H+ [cell envelope] + phosphatidate (1-16:0, 2-16:1) [cell envelope] | several | - | SPO14 [YKR031C] | -
PC phospholipase A2 (1-16:0, 2-16:1), lipid particle (No1) | H2O [lipid particle] + phosphatidylcholine (1-16:0, 2-16:1) [lipid particle] + 2.2584e-05 prot_P36165 [cytoplasm] => H+ [lipid particle] + palmitoleate [lipid particle] + 1-acylglycerophosphocholine (16:0) [lipid particle] | several | - | TGL4 [YKR089C] | -
phosphatidylcholine (1-18:1, 2-16:1) transport, ER membrane-mitochondrial membrane (reversible) | phosphatidylcholine (1-18:1, 2-16:1) [mitochondrial membrane] => phosphatidylcholine (1-18:1, 2-16:1) [endoplasmic reticulum membrane] | several | - | - | -
phosphatidylcholine (1-18:1, 2-16:1) [endoplasmic reticulum membrane] SLIME rxn | phosphatidylcholine (1-18:1, 2-16:1) [endoplasmic reticulum membrane] => 0.742074 phosphatidylcholine backbone [endoplasmic reticulum membrane] + 0.254413 C16:1 chain [cytoplasm] + 0.282467 C18:1 chain [cytoplasm] | several | - | - | -
phosphatidylcholine (1-18:1, 2-16:1) transport, ER membrane-lipid particle | phosphatidylcholine (1-18:1, 2-16:1) [endoplasmic reticulum membrane] => phosphatidylcholine (1-18:1, 2-16:1) [lipid particle] | several | - | - | -
phosphatidylcholine (1-18:1, 2-16:1) transport, ER membrane-lipid particle (reversible) | phosphatidylcholine (1-18:1, 2-16:1) [lipid particle] => phosphatidylcholine (1-18:1, 2-16:1) [endoplasmic reticulum membrane] | several | - | - | -
phosphatidylcholine (1-18:1, 2-16:1) transport, ER membrane-mitochondrial membrane | phosphatidylcholine (1-18:1, 2-16:1) [endoplasmic reticulum membrane] => phosphatidylcholine (1-18:1, 2-16:1) [mitochondrial membrane] | several | - | - | -
phosphatidylcholine (1-18:1, 2-16:1) transport, ER membrane-cell envelope | phosphatidylcholine (1-18:1, 2-16:1) [endoplasmic reticulum membrane] => phosphatidylcholine (1-18:1, 2-16:1) [cell envelope] | several | - | - | -
phosphatidylcholine (1-18:1, 2-16:1) transport, ER membrane-cell envelope (reversible) | phosphatidylcholine (1-18:1, 2-16:1) [cell envelope] => phosphatidylcholine (1-18:1, 2-16:1) [endoplasmic reticulum membrane] | several | - | - | -
PC phospholipase B (1-18:1, 2-16:1), ER membrane (No1) | H2O [endoplasmic reticulum membrane] + phosphatidylcholine (1-18:1, 2-16:1) [endoplasmic reticulum membrane] + 2.6168e-07 prot_Q04958 [cytoplasm] => H+ [endoplasmic reticulum membrane] + palmitoleate [endoplasmic reticulum membrane] + 1-acylglycerophosphocholine (18:1) [endoplasmic reticulum membrane] | several | - | NTE1 [YML059C] | -
PC phospholipase B (1-18:1, 2-16:1), cell envelope (No1) | H2O [cell envelope] + phosphatidylcholine (1-18:1, 2-16:1) [cell envelope] + 2.6168e-07 prot_P39105 [cytoplasm] => H+ [cell envelope] + palmitoleate [cell envelope] + 1-acylglycerophosphocholine (18:1) [cell envelope] | several | - | PLB1 [YMR008C] | -
LPC phospholipase B (18:1), cell envelope (No1) | H2O [cell envelope] + 1-acylglycerophosphocholine (18:1) [cell envelope] + 2.6168e-07 prot_P39105 [cytoplasm] => H+ [cell envelope] + sn-glycero-3-phosphocholine [cell envelope] + oleate [cell envelope] | several | - | PLB1 [YMR008C] | -
PC phospholipase D (1-18:1, 2-16:1), cell envelope (No1) | H2O [cell envelope] + phosphatidylcholine (1-18:1, 2-16:1) [cell envelope] + 0.00029869 prot_P36126 [cytoplasm] => choline [cell envelope] + H+ [cell envelope] + phosphatidate (1-18:1, 2-16:1) [cell envelope] | several | - | SPO14 [YKR031C] | -
PC phospholipase A2 (1-18:1, 2-16:1), lipid particle (No1) | H2O [lipid particle] + phosphatidylcholine (1-18:1, 2-16:1) [lipid particle] + 2.2584e-05 prot_P36165 [cytoplasm] => H+ [lipid particle] + palmitoleate [lipid particle] + 1-acylglycerophosphocholine (18:1) [lipid particle] | several | - | TGL4 [YKR089C] | -
cardiolipin (1-18:1, 2-16:1, 3-18:1, 4-18:1) [mitochondrial membrane] SLIME rxn | cardiolipin (1-18:1, 2-16:1, 3-18:1, 4-18:1) [mitochondrial membrane] => 1.42997 cardiolipin backbone [mitochondrial membrane] + 0.254413 C16:1 chain [cytoplasm] + 0.8474 C18:1 chain [cytoplasm] | several | - | - | -
cardiolipin (1-18:0, 2-16:1, 3-18:1, 4-18:1) [mitochondrial membrane] SLIME rxn | cardiolipin (1-18:0, 2-16:1, 3-18:1, 4-18:1) [mitochondrial membrane] => 1.43198 cardiolipin backbone [mitochondrial membrane] + 0.254413 C16:1 chain [cytoplasm] + 0.284483 C18:0 chain [cytoplasm] + 0.564934 C18:1 chain [cytoplasm] | several | - | - | -
cardiolipin (1-16:1, 2-16:1, 3-18:1, 4-18:1) [mitochondrial membrane] SLIME rxn | cardiolipin (1-16:1, 2-16:1, 3-18:1, 4-18:1) [mitochondrial membrane] => 1.40191 cardiolipin backbone [mitochondrial membrane] + 0.508826 C16:1 chain [cytoplasm] + 0.564934 C18:1 chain [cytoplasm] | several | - | - | -
cardiolipin (1-16:0, 2-16:1, 3-18:1, 4-18:1) [mitochondrial membrane] SLIME rxn | cardiolipin (1-16:0, 2-16:1, 3-18:1, 4-18:1) [mitochondrial membrane] => 1.40393 cardiolipin backbone [mitochondrial membrane] + 0.256429 C16:0 chain [cytoplasm] + 0.254413 C16:1 chain [cytoplasm] + 0.564934 C18:1 chain [cytoplasm] | several | - | - | -
cardiolipin (1-18:1, 2-18:1, 3-16:1, 4-18:1) [mitochondrial membrane] SLIME rxn | cardiolipin (1-18:1, 2-18:1, 3-16:1, 4-18:1) [mitochondrial membrane] => 1.42997 cardiolipin backbone [mitochondrial membrane] + 0.254413 C16:1 chain [cytoplasm] + 0.8474 C18:1 chain [cytoplasm] | several | - | - | -
cardiolipin (1-18:1, 2-18:1, 3-16:0, 4-18:1) [mitochondrial membrane] SLIME rxn | cardiolipin (1-18:1, 2-18:1, 3-16:0, 4-18:1) [mitochondrial membrane] => 1.434 cardiolipin backbone [mitochondrial membrane] + 0.256429 C16:0 chain [cytoplasm] + 0.8474 C18:1 chain [cytoplasm] | several | - | - | -
phosphatidylcholine (1-16:0, 2-18:1) transport, ER membrane-cell envelope | phosphatidylcholine (1-16:0, 2-18:1) [endoplasmic reticulum membrane] => phosphatidylcholine (1-16:0, 2-18:1) [cell envelope] | several | - | - | -
phosphatidylcholine (1-16:0, 2-18:1) transport, ER membrane-cell envelope (reversible) | phosphatidylcholine (1-16:0, 2-18:1) [cell envelope] => phosphatidylcholine (1-16:0, 2-18:1) [endoplasmic reticulum membrane] | several | - | - | -
PC phospholipase B (1-16:0, 2-18:1), ER membrane (No1) | H2O [endoplasmic reticulum membrane] + phosphatidylcholine (1-16:0, 2-18:1) [endoplasmic reticulum membrane] + 2.6168e-07 prot_Q04958 [cytoplasm] => H+ [endoplasmic reticulum membrane] + oleate [endoplasmic reticulum membrane] + 1-acylglycerophosphocholine (16:0) [endoplasmic reticulum membrane] | several | - | NTE1 [YML059C] | -
PC phospholipase B (1-16:0, 2-18:1), cell envelope (No1) | H2O [cell envelope] + phosphatidylcholine (1-16:0, 2-18:1) [cell envelope] + 2.6168e-07 prot_P39105 [cytoplasm] => H+ [cell envelope] + 1-acylglycerophosphocholine (16:0) [cell envelope] + oleate [cell envelope] | several | - | PLB1 [YMR008C] | -
PC phospholipase D (1-16:0, 2-18:1), cell envelope (No1) | H2O [cell envelope] + phosphatidylcholine (1-16:0, 2-18:1) [cell envelope] + 0.00029869 prot_P36126 [cytoplasm] => choline [cell envelope] + H+ [cell envelope] + phosphatidate (1-16:0, 2-18:1) [cell envelope] | several | - | SPO14 [YKR031C] | -
PC phospholipase A2 (1-16:0, 2-18:1), lipid particle (No1) | H2O [lipid particle] + phosphatidylcholine (1-16:0, 2-18:1) [lipid particle] + 2.2584e-05 prot_P36165 [cytoplasm] => H+ [lipid particle] + oleate [lipid particle] + 1-acylglycerophosphocholine (16:0) [lipid particle] | several | - | TGL4 [YKR089C] | -
cardiolipin (1-18:1, 2-18:1, 3-18:1, 4-16:1) [mitochondrial membrane] SLIME rxn | cardiolipin (1-18:1, 2-18:1, 3-18:1, 4-16:1) [mitochondrial membrane] => 1.42997 cardiolipin backbone [mitochondrial membrane] + 0.254413 C16:1 chain [cytoplasm] + 0.8474 C18:1 chain [cytoplasm] | several | - | - | -
cardiolipin (1-18:1, 2-18:1, 3-18:0, 4-16:1) [mitochondrial membrane] SLIME rxn | cardiolipin (1-18:1, 2-18:1, 3-18:0, 4-16:1) [mitochondrial membrane] => 1.434 cardiolipin backbone [mitochondrial membrane] + 0.254413 C16:1 chain [cytoplasm] + 0.284483 C18:0 chain [cytoplasm] + 0.564934 C18:1 chain [cytoplasm] | several | - | - | -
cardiolipin (1-18:1, 2-18:1, 3-16:1, 4-16:1) [mitochondrial membrane] SLIME rxn | cardiolipin (1-18:1, 2-18:1, 3-16:1, 4-16:1) [mitochondrial membrane] => 1.40191 cardiolipin backbone [mitochondrial membrane] + 0.508826 C16:1 chain [cytoplasm] + 0.564934 C18:1 chain [cytoplasm] | several | - | - | -
phosphatidylcholine (1-16:1, 2-18:1) transport, ER membrane-cell envelope | phosphatidylcholine (1-16:1, 2-18:1) [endoplasmic reticulum membrane] => phosphatidylcholine (1-16:1, 2-18:1) [cell envelope] | several | - | - | -
phosphatidylcholine (1-16:1, 2-18:1) transport, ER membrane-cell envelope (reversible) | phosphatidylcholine (1-16:1, 2-18:1) [cell envelope] => phosphatidylcholine (1-16:1, 2-18:1) [endoplasmic reticulum membrane] | several | - | - | -
PC phospholipase B (1-16:1, 2-18:1), ER membrane (No1) | H2O [endoplasmic reticulum membrane] + phosphatidylcholine (1-16:1, 2-18:1) [endoplasmic reticulum membrane] + 2.6168e-07 prot_Q04958 [cytoplasm] => H+ [endoplasmic reticulum membrane] + oleate [endoplasmic reticulum membrane] + 1-acylglycerophosphocholine (16:1) [endoplasmic reticulum membrane] | several | - | NTE1 [YML059C] | -
PC phospholipase B (1-16:1, 2-18:1), cell envelope (No1) | H2O [cell envelope] + phosphatidylcholine (1-16:1, 2-18:1) [cell envelope] + 2.6168e-07 prot_P39105 [cytoplasm] => H+ [cell envelope] + 1-acylglycerophosphocholine (16:1) [cell envelope] + oleate [cell envelope] | several | - | PLB1 [YMR008C] | -
PC phospholipase D (1-16:1, 2-18:1), cell envelope (No1) | H2O [cell envelope] + phosphatidylcholine (1-16:1, 2-18:1) [cell envelope] + 0.00029869 prot_P36126 [cytoplasm] => choline [cell envelope] + H+ [cell envelope] + phosphatidate (1-16:1, 2-18:1) [cell envelope] | several | - | SPO14 [YKR031C] | -
PC phospholipase A2 (1-16:1, 2-18:1), lipid particle (No1) | H2O [lipid particle] + phosphatidylcholine (1-16:1, 2-18:1) [lipid particle] + 2.2584e-05 prot_P36165 [cytoplasm] => H+ [lipid particle] + oleate [lipid particle] + 1-acylglycerophosphocholine (16:1) [lipid particle] | several | - | TGL4 [YKR089C] | -
cardiolipin (1-18:1, 2-18:1, 3-16:0, 4-16:1) [mitochondrial membrane] SLIME rxn | cardiolipin (1-18:1, 2-18:1, 3-16:0, 4-16:1) [mitochondrial membrane] => 1.40594 cardiolipin backbone [mitochondrial membrane] + 0.256429 C16:0 chain [cytoplasm] + 0.254413 C16:1 chain [cytoplasm] + 0.564934 C18:1 chain [cytoplasm] | several | - | - | -
phosphatidylcholine (1-18:0, 2-18:1) transport, ER membrane-cell envelope | phosphatidylcholine (1-18:0, 2-18:1) [endoplasmic reticulum membrane] => phosphatidylcholine (1-18:0, 2-18:1) [cell envelope] | several | - | - | -
phosphatidylcholine (1-18:0, 2-18:1) transport, ER membrane-cell envelope (reversible) | phosphatidylcholine (1-18:0, 2-18:1) [cell envelope] => phosphatidylcholine (1-18:0, 2-18:1) [endoplasmic reticulum membrane] | several | - | - | -
PC phospholipase B (1-18:0, 2-18:1), ER membrane (No1) | H2O [endoplasmic reticulum membrane] + phosphatidylcholine (1-18:0, 2-18:1) [endoplasmic reticulum membrane] + 2.6168e-07 prot_Q04958 [cytoplasm] => H+ [endoplasmic reticulum membrane] + oleate [endoplasmic reticulum membrane] + 1-acylglycerophosphocholine (18:0) [endoplasmic reticulum membrane] | several | - | NTE1 [YML059C] | -
PC phospholipase B (1-18:0, 2-18:1), cell envelope (No1) | H2O [cell envelope] + phosphatidylcholine (1-18:0, 2-18:1) [cell envelope] + 2.6168e-07 prot_P39105 [cytoplasm] => H+ [cell envelope] + 1-acylglycerophosphocholine (18:0) [cell envelope] + oleate [cell envelope] | several | - | PLB1 [YMR008C] | -
PC phospholipase D (1-18:0, 2-18:1), cell envelope (No1) | H2O [cell envelope] + phosphatidylcholine (1-18:0, 2-18:1) [cell envelope] + 0.00029869 prot_P36126 [cytoplasm] => choline [cell envelope] + H+ [cell envelope] + phosphatidate (1-18:0, 2-18:1) [cell envelope] | several | - | SPO14 [YKR031C] | -
PC phospholipase A2 (1-18:0, 2-18:1), lipid particle (No1) | H2O [lipid particle] + phosphatidylcholine (1-18:0, 2-18:1) [lipid particle] + 2.2584e-05 prot_P36165 [cytoplasm] => H+ [lipid particle] + oleate [lipid particle] + 1-acylglycerophosphocholine (18:0) [lipid particle] | several | - | TGL4 [YKR089C] | -
CL (1-16:0, 2-16:1, 3-16:0, 4-16:1) phospholipase (3-position), mitochondrial membrane (No1) | H2O [mitochondrial membrane] + cardiolipin (1-16:0, 2-16:1, 3-16:0, 4-16:1) [mitochondrial membrane] + 1.7253e-06 prot_P53264 [cytoplasm] => H+ [mitochondrial membrane] + palmitate [mitochondrial membrane] + monolysocardiolipin (1-16:0, 2-16:1, 4-16:1) [mitochondrial membrane] | several | - | CLD1 [YGR110W] | -
CL synthase (1-16:1, 2-16:1, 3-16:0, 4-16:1), mitochondrial membrane (No1) | CDP-diacylglycerol (1-16:1, 2-16:1) [mitochondrial membrane] + phosphatidylglycerol (1-16:0, 2-16:1) [mitochondrial membrane] + 0.13537 prot_Q07560 [cytoplasm] => H+ [mitochondrial membrane] + CMP [mitochondrial membrane] + cardiolipin (1-16:1, 2-16:1, 3-16:0, 4-16:1) [mitochondrial membrane] | several | - | CRD1 [YDL142C] | -
CL synthase (1-18:0, 2-16:1, 3-16:0, 4-16:1), mitochondrial membrane (No1) | CDP-diacylglycerol (1-18:0, 2-16:1) [mitochondrial membrane] + phosphatidylglycerol (1-16:0, 2-16:1) [mitochondrial membrane] + 0.13537 prot_Q07560 [cytoplasm] => H+ [mitochondrial membrane] + CMP [mitochondrial membrane] + cardiolipin (1-18:0, 2-16:1, 3-16:0, 4-16:1) [mitochondrial membrane] | several | - | CRD1 [YDL142C] | -
cardiolipin (1-18:0, 2-16:1, 3-16:0, 4-16:1) [mitochondrial membrane] SLIME rxn | cardiolipin (1-18:0, 2-16:1, 3-16:0, 4-16:1) [mitochondrial membrane] => 1.37991 cardiolipin backbone [mitochondrial membrane] + 0.256429 C16:0 chain [cytoplasm] + 0.508826 C16:1 chain [cytoplasm] + 0.284483 C18:0 chain [cytoplasm] | several | - | - | -
CL (1-18:0, 2-16:1, 3-16:0, 4-16:1) phospholipase (1-position), mitochondrial membrane (No1) | H2O [mitochondrial membrane] + cardiolipin (1-18:0, 2-16:1, 3-16:0, 4-16:1) [mitochondrial membrane] + 1.7253e-06 prot_P53264 [cytoplasm] => H+ [mitochondrial membrane] + monolysocardiolipin (2-16:1, 3-16:0, 4-16:1) [mitochondrial membrane] + stearate [mitochondrial membrane] | several | - | CLD1 [YGR110W] | -
CL (1-18:0, 2-16:1, 3-16:0, 4-16:1) phospholipase (3-position), mitochondrial membrane (No1) | H2O [mitochondrial membrane] + cardiolipin (1-18:0, 2-16:1, 3-16:0, 4-16:1) [mitochondrial membrane] + 1.7253e-06 prot_P53264 [cytoplasm] => H+ [mitochondrial membrane] + palmitate [mitochondrial membrane] + monolysocardiolipin (1-18:0, 2-16:1, 4-16:1) [mitochondrial membrane] | several | - | CLD1 [YGR110W] | -
CL synthase (1-18:1, 2-16:1, 3-16:0, 4-16:1), mitochondrial membrane (No1) | CDP-diacylglycerol (1-18:1, 2-16:1) [mitochondrial membrane] + phosphatidylglycerol (1-16:0, 2-16:1) [mitochondrial membrane] + 0.13537 prot_Q07560 [cytoplasm] => H+ [mitochondrial membrane] + CMP [mitochondrial membrane] + cardiolipin (1-18:1, 2-16:1, 3-16:0, 4-16:1) [mitochondrial membrane] | several | - | CRD1 [YDL142C] | -
CL synthase (1-16:0, 2-18:1, 3-16:0, 4-16:1), mitochondrial membrane (No1) | CDP-diacylglycerol (1-16:0, 2-18:1) [mitochondrial membrane] + phosphatidylglycerol (1-16:0, 2-16:1) [mitochondrial membrane] + 0.13537 prot_Q07560 [cytoplasm] => H+ [mitochondrial membrane] + CMP [mitochondrial membrane] + cardiolipin (1-16:0, 2-18:1, 3-16:0, 4-16:1) [mitochondrial membrane] | several | - | CRD1 [YDL142C] | -
cardiolipin (1-16:0, 2-18:1, 3-16:0, 4-16:1) [mitochondrial membrane] SLIME rxn | cardiolipin (1-16:0, 2-18:1, 3-16:0, 4-16:1) [mitochondrial membrane] => 1.37991 cardiolipin backbone [mitochondrial membrane] + 0.512858 C16:0 chain [cytoplasm] + 0.254413 C16:1 chain [cytoplasm] + 0.282467 C18:1 chain [cytoplasm] | several | - | - | -
CL (1-16:0, 2-18:1, 3-16:0, 4-16:1) phospholipase (1-position), mitochondrial membrane (No1) | H2O [mitochondrial membrane] + cardiolipin (1-16:0, 2-18:1, 3-16:0, 4-16:1) [mitochondrial membrane] + 1.7253e-06 prot_P53264 [cytoplasm] => H+ [mitochondrial membrane] + palmitate [mitochondrial membrane] + monolysocardiolipin (2-18:1, 3-16:0, 4-16:1) [mitochondrial membrane] | several | - | CLD1 [YGR110W] | -
CL (1-16:0, 2-18:1, 3-16:0, 4-16:1) phospholipase (3-position), mitochondrial membrane (No1) | H2O [mitochondrial membrane] + cardiolipin (1-16:0, 2-18:1, 3-16:0, 4-16:1) [mitochondrial membrane] + 1.7253e-06 prot_P53264 [cytoplasm] => H+ [mitochondrial membrane] + palmitate [mitochondrial membrane] + monolysocardiolipin (1-16:0, 2-18:1, 4-16:1) [mitochondrial membrane] | several | - | CLD1 [YGR110W] | -
CL synthase (1-16:1, 2-18:1, 3-16:0, 4-16:1), mitochondrial membrane (No1) | CDP-diacylglycerol (1-16:1, 2-18:1) [mitochondrial membrane] + phosphatidylglycerol (1-16:0, 2-16:1) [mitochondrial membrane] + 0.13537 prot_Q07560 [cytoplasm] => H+ [mitochondrial membrane] + CMP [mitochondrial membrane] + cardiolipin (1-16:1, 2-18:1, 3-16:0, 4-16:1) [mitochondrial membrane] | several | - | CRD1 [YDL142C] | -
PG phospholipase C (1-16:0, 2-16:1), mitochondrial membrane (No1) | H2O [mitochondrial membrane] + phosphatidylglycerol (1-16:0, 2-16:1) [mitochondrial membrane] + 1.3228e-05 prot_Q08959 [cytoplasm] => H+ [mitochondrial membrane] + glycerol 3-phosphate [mitochondrial membrane] + diglyceride (1-16:0, 2-16:1) [mitochondrial membrane] | several | - | PGC1 [YPL206C] | -
glycerol 3-phosphate transport, mitochondrion-mitochondrial membrane (reversible) | glycerol 3-phosphate [mitochondrial membrane] => glycerol 3-phosphate [mitochondrion] | several | - | - | -
glycerol 3-phosphate transport, mitochondrion-mitochondrial membrane | glycerol 3-phosphate [mitochondrion] => glycerol 3-phosphate [mitochondrial membrane] | several | - | - | -
phosphatidylglycerolphosphate synthase (1-16:1, 2-16:1), mitochondrial membrane (No1) | CDP-diacylglycerol (1-16:1, 2-16:1) [mitochondrial membrane] + glycerol 3-phosphate [mitochondrial membrane] + 0.00011871 prot_P25578 [cytoplasm] => H+ [mitochondrial membrane] + CMP [mitochondrial membrane] + 3-(3-sn-phosphatidyl)-sn-glycerol 1-phosphate (1-16:1, 2-16:1) [mitochondrial membrane] | several | - | PGS1 [YCL004W] | -
PGP phosphatase (1-16:1, 2-16:1), mitochondrial membrane (No1) | 3-(3-sn-phosphatidyl)-sn-glycerol 1-phosphate (1-16:1, 2-16:1) [mitochondrial membrane] + H2O [mitochondrial membrane] + 1.1574e-05 prot_P38812 [cytoplasm] => phosphate [mitochondrial membrane] + phosphatidylglycerol (1-16:1, 2-16:1) [mitochondrial membrane] | several | - | GEP4 [YHR100C] | -
phosphatidylglycerol (1-16:1, 2-16:1) [mitochondrial membrane] SLIME rxn | phosphatidylglycerol (1-16:1, 2-16:1) [mitochondrial membrane] => 0.71895 phosphatidylglycerol backbone [mitochondrial membrane] + 0.508826 C16:1 chain [cytoplasm] | several | - | - | -
CL synthase (1-16:0, 2-16:1, 3-16:1, 4-16:1), mitochondrial membrane (No1) | CDP-diacylglycerol (1-16:0, 2-16:1) [mitochondrial membrane] + phosphatidylglycerol (1-16:1, 2-16:1) [mitochondrial membrane] + 0.13537 prot_Q07560 [cytoplasm] => H+ [mitochondrial membrane] + CMP [mitochondrial membrane] + cardiolipin (1-16:0, 2-16:1, 3-16:1, 4-16:1) [mitochondrial membrane] | several | - | CRD1 [YDL142C] | -
CL synthase (1-16:1, 2-16:1, 3-16:1, 4-16:1), mitochondrial membrane (No1) | CDP-diacylglycerol (1-16:1, 2-16:1) [mitochondrial membrane] + phosphatidylglycerol (1-16:1, 2-16:1) [mitochondrial membrane] + 0.13537 prot_Q07560 [cytoplasm] => H+ [mitochondrial membrane] + CMP [mitochondrial membrane] + cardiolipin (1-16:1, 2-16:1, 3-16:1, 4-16:1) [mitochondrial membrane] | several | - | CRD1 [YDL142C] | -
CL synthase (1-18:0, 2-16:1, 3-16:1, 4-16:1), mitochondrial membrane (No1) | CDP-diacylglycerol (1-18:0, 2-16:1) [mitochondrial membrane] + phosphatidylglycerol (1-16:1, 2-16:1) [mitochondrial membrane] + 0.13537 prot_Q07560 [cytoplasm] => H+ [mitochondrial membrane] + CMP [mitochondrial membrane] + cardiolipin (1-18:0, 2-16:1, 3-16:1, 4-16:1) [mitochondrial membrane] | several | - | CRD1 [YDL142C] | -
CL synthase (1-18:1, 2-16:1, 3-16:1, 4-16:1), mitochondrial membrane (No1) | CDP-diacylglycerol (1-18:1, 2-16:1) [mitochondrial membrane] + phosphatidylglycerol (1-16:1, 2-16:1) [mitochondrial membrane] + 0.13537 prot_Q07560 [cytoplasm] => H+ [mitochondrial membrane] + CMP [mitochondrial membrane] + cardiolipin (1-18:1, 2-16:1, 3-16:1, 4-16:1) [mitochondrial membrane] | several | - | CRD1 [YDL142C] | -
CL synthase (1-16:0, 2-18:1, 3-16:1, 4-16:1), mitochondrial membrane (No1) | CDP-diacylglycerol (1-16:0, 2-18:1) [mitochondrial membrane] + phosphatidylglycerol (1-16:1, 2-16:1) [mitochondrial membrane] + 0.13537 prot_Q07560 [cytoplasm] => H+ [mitochondrial membrane] + CMP [mitochondrial membrane] + cardiolipin (1-16:0, 2-18:1, 3-16:1, 4-16:1) [mitochondrial membrane] | several | - | CRD1 [YDL142C] | -
CL synthase (1-16:1, 2-18:1, 3-16:1, 4-16:1), mitochondrial membrane (No1) | CDP-diacylglycerol (1-16:1, 2-18:1) [mitochondrial membrane] + phosphatidylglycerol (1-16:1, 2-16:1) [mitochondrial membrane] + 0.13537 prot_Q07560 [cytoplasm] => H+ [mitochondrial membrane] + CMP [mitochondrial membrane] + cardiolipin (1-16:1, 2-18:1, 3-16:1, 4-16:1) [mitochondrial membrane] | several | - | CRD1 [YDL142C] | -
PG phospholipase C (1-16:1, 2-16:1), mitochondrial membrane (No1) | H2O [mitochondrial membrane] + phosphatidylglycerol (1-16:1, 2-16:1) [mitochondrial membrane] + 1.3228e-05 prot_Q08959 [cytoplasm] => H+ [mitochondrial membrane] + glycerol 3-phosphate [mitochondrial membrane] + diglyceride (1-16:1, 2-16:1) [mitochondrial membrane] | several | - | PGC1 [YPL206C] | -
phosphatidylglycerolphosphate synthase (1-18:0, 2-16:1), mitochondrial membrane (No1) | CDP-diacylglycerol (1-18:0, 2-16:1) [mitochondrial membrane] + glycerol 3-phosphate [mitochondrial membrane] + 0.00011871 prot_P25578 [cytoplasm] => H+ [mitochondrial membrane] + CMP [mitochondrial membrane] + 3-(3-sn-phosphatidyl)-sn-glycerol 1-phosphate (1-18:0, 2-16:1) [mitochondrial membrane] | several | - | PGS1 [YCL004W] | -